A KEGG organism pathway
Organism: Sinorhizobium meliloti 2011 (Prokaryotes > Bacteria > Alphaproteobacteria > Sinorhizobium)
Derived from the reference map by orthology, which does not show that the pathway is active here.

[Reaction sequence 1]
1. D-Glucose 1-phosphate => dTDP-glucose. dTTP + D-Glucose 1-phosphate <=> Diphosphate + dTDP-glucose (R02328, EC 2.7.7.24). Catalysed by glucose-1-phosphate thymidylyltransferase: wgaG (SM2011_b21324).
2. dTDP-glucose => dTDP-4-oxo-6-deoxy-D-glucose. dTDP-glucose <=> dTDP-4-oxo-6-deoxy-D-glucose + H2O (R06513, EC 4.2.1.46). Catalysed by dTDP-glucose 4,6-dehydratase: wgaI (SM2011_b21326).
3. dTDP-4-oxo-6-deoxy-D-glucose <=> dTDP-4-dehydro-beta-L-rhamnose (R06514, EC 5.1.3.13). Catalysed by dTDP-4-dehydrorhamnose 3,5-epimerase: rmlC (SM2011_b21428), wgaH (SM2011_b21325).
4. dTDP-4-dehydro-beta-L-rhamnose => dTDP-L-rhamnose. dTDP-L-rhamnose + NADP+ <=> dTDP-4-dehydro-beta-L-rhamnose + NADPH + H+ (R02777, EC 1.1.1.133). Catalysed by dTDP-4-dehydrorhamnose reductase: wgaJ (SM2011_b21327).

[Reaction sequence 2 (genes listed for only part of it)]
1. D-Glucose 1-phosphate <=> CDP-glucose. CTP + D-Glucose 1-phosphate <=> Diphosphate + CDP-glucose (R00956, EC 2.7.7.33). Catalysed by glucose-1-phosphate cytidylyltransferase: SM2011_b21059, ddhA (SM2011_b21416).
2. CDP-glucose => CDP-4-dehydro-6-deoxy-D-glucose. CDP-glucose <=> CDP-4-dehydro-6-deoxy-D-glucose + H2O (R02426, EC 4.2.1.45). Catalysed by CDP-glucose 4,6-dehydratase: ddhB (SM2011_b21417).
3. CDP-4-dehydro-6-deoxy-D-glucose => CDP-4-dehydro-3,6-dideoxy-D-glucose. Reaction R03391 or R03392. No gene is listed for this step.
4. CDP-4-dehydro-3,6-dideoxy-D-glucose => CDP-3,6-dideoxy-D-glucose. Reaction R04265. No gene is listed for this step.
5. CDP-3,6-dideoxy-D-glucose <=> CDP-3,6-dideoxy-D-mannose (R04266, EC 5.1.3.10). Catalysed by CDP-paratose 2-epimerase: tyv (SM2011_b20244).

[Further reactions]
- UDP-glucose => UDP-glucuronate. UDP-glucose + H2O + 2 NAD+ <=> UDP-glucuronate + 2 NADH + 2 H+ (R00286, EC 1.1.1.22). Catalysed by UDPglucose 6-dehydrogenase: rkpK (SM2011_c02641).
- UDP-N-acetyl-alpha-D-glucosamine => UDP-N-acetyl-2-amino-2-deoxy-D-glucuronate. UDP-N-acetyl-alpha-D-glucosamine + 2 NAD+ + H2O <=> UDP-N-acetyl-2-amino-2-deoxy-D-glucuronate + 2 NADH + 2 H+ (R00421, EC 1.1.1.136). Catalysed by UDP-N-acetyl-D-glucosamine dehydrogenase: SM2011_b21051, SM2011_b21256.
- UDP-N-acetyl-2-amino-2-deoxy-D-glucuronate => UDP-2-acetamido-2-deoxy-alpha-D-ribo-hex-3-uluronate. UDP-N-acetyl-2-amino-2-deoxy-D-glucuronate + NAD+ <=> UDP-2-acetamido-2-deoxy-alpha-D-ribo-hex-3-uluronate + NADH + H+ (R10140, EC 1.1.1.335). Catalysed by UDP-N-acetyl-2-amino-2-deoxyglucuronate dehydrogenase: SM2011_b21355.
- D-Glucose 1-phosphate <=> UDP-glucose. UTP + D-Glucose 1-phosphate <=> Diphosphate + UDP-glucose (R00289, EC 2.7.7.9). Catalysed by UTP--glucose-1-phosphate uridylyltransferase: exoN (SM2011_b20960), exoN2 (SM2011_c04023).
- N-Acetyl-alpha-D-glucosamine 1-phosphate => UDP-N-acetyl-alpha-D-glucosamine. UTP + N-Acetyl-alpha-D-glucosamine 1-phosphate <=> Diphosphate + UDP-N-acetyl-alpha-D-glucosamine (R00416, EC 2.7.7.23). Catalysed by bifunctional UDP-N-acetylglucosamine pyrophosphorylase / glucosamine-1-phosphate N-acetyltransferase: glmU (SM2011_c00232).

[Other genes on the map]
- exoB (SM2011_b20942): UDP glucose 4-epimerase [K01784; EC 5.1.3.2]
- galE (SM2011_c02252): putative UDP-glucose 4-epimerase [K01784; EC 5.1.3.2]
- SM2011_c00430: Putative sugar epimerase family protein [K01784; EC 5.1.3.2]
- lpsL (SM2011_c02640): UDP-glucuronate 5'-epimerase [K08679; EC 5.1.3.6]

This pathway is O-Antigen nucleotide sugar biosynthesis - Sinorhizobium meliloti 2011.
KEGG pathway smel00541
Class: Metabolism > Glycan biosynthesis and metabolism

[Modules complete in this genome]
- dTDP-L-Rha biosynthesis, Glc-1P => dTDP-L-Rha (M00793)
